Cysteine Metabolism in an organism or community that the file does not name
Subsystem of JX_bin_10_pep (JianfengLiu1/Biohydrogen_GEMs_iMeta), a genome-scale metabolic model of an organism or community that the file does not name. It holds 9 reactions and 8 genes.
The model file names no subsystems; reactions are grouped by the subsystem or pathway that their identifiers have in BiGG, VMH, KEGG or MetaCyc, so a group may be only a fragment of its pathway.

1. Adenylyl-sulfate kinase (ADSK), EC 2.7.1.25
   Adenosine 5'-phosphosulfate + ATP => ADP + H+ + 3'-Phosphoadenylyl sulfate  (cytosol)

2. Phosphoadenylyl-sulfate reductase (thioredoxin) (PAPSR), EC 1.8.4.8
   3'-Phosphoadenylyl sulfate + Reduced thioredoxin => 2 H+ + Adenosine 3',5'-bisphosphate + Sulfite + Oxidized thioredoxin  (cytosol)
   Genes: JX_bin_10_GM000474

3. 3',5'-bisphosphate nucleotidase (BPNT), EC 3.1.3.7, 3.1.3.97
   H2O + Adenosine 3',5'-bisphosphate => AMP + Phosphate  (cytosol)
   Genes: JX_bin_10_GM001433

4. Alanyl aminopeptidase (cys-gly) (AMPTASECG), EC 3.4.11.1, 3.4.11.2, 3.4.11.23, 3.4.13.-, 3.4.13.18
   Cys Gly + H2O => L-Cysteine + Glycine  (cytosol)
   Genes: JX_bin_10_GM000832 or JX_bin_10_GM001132 or JX_bin_10_GM001437

5. Cysteine Desulfhydrase (CYSDS), EC 4.4.1.1, 4.4.1.28, 4.4.1.8
   L-Cysteine + H2O => Hydrogen sulfide + Ammonium + Pyruvate  (cytosol)
   Genes: JX_bin_10_GM000709

6. Cysteine synthase (CYSS), EC 2.5.1.47, 2.5.1.65
   O-Acetyl-L-serine + Hydrogen sulfide => Acetate + L-Cysteine + H+  (cytosol)
   Genes: JX_bin_10_GM001520

7. Cysteine synthase (CYSS_2), EC 2.5.1.47, 2.5.1.65
   O-Acetyl-L-serine + Hydrogen sulfide => Acetate + L-Cysteine + H+  (cytosol)
   Genes: JX_bin_10_GM001520

8. Serine O-acetyltransferase (SERAT), EC 2.3.1.30
   Acetyl-CoA + L-Serine <=> O-Acetyl-L-serine + Coenzyme A  (cytosol)
   Genes: JX_bin_10_GM001521

9. Cysteine synthase  Thiosulfate (AHSERL4), EC 2.5.1.47, 2.5.1.49, 4.2.99.8
   O-Acetyl-L-serine + Reduced thioredoxin + Thiosulfate => Acetate + L-Cysteine + H+ + Sulfite + Oxidized thioredoxin  (cytosol)
   Genes: JX_bin_10_GM001520

Genes: JX_bin_10_GM001520, JX_bin_10_GM000832, JX_bin_10_GM001132, JX_bin_10_GM001437, JX_bin_10_GM001433, JX_bin_10_GM000709, JX_bin_10_GM000474, JX_bin_10_GM001521